Butanoate metabolism in Escherichia coli O150:H5 (strain SE15)
Subsystem of Path2Models BMID000000142233, a genome-scale metabolic model of Escherichia coli O150:H5 (strain SE15). It holds 22 reactions and 54 genes.
The model assigns no subsystems; reactions are grouped by the KEGG pathway of their KEGG reaction, so a group may be only a fragment of its pathway. Arrows are two-way because the pipeline did not curate directions.

- H(+) + crotonoyl-CoA(4-) + FADH2 ⇌ H(+) + butanoyl-CoA + FAD in the intracellular. Butanoyl-CoA:oxygen 2-oxidoreductase (EC 1.3.3.6, 1.3.8.1, 1.3.8.7, 1.3.99.-, 1.3.99.2, 1.3.99.3), encoded by ECSF_0228.
- H(+) + NADH(2-) + butanoyl-CoA ⇌ butanal + CoA + NAD(+) in the intracellular. butanal:NAD+ oxidoreductase (CoA-acylating) (EC 1.2.1.10, 1.2.1.57), encoded by ECSF_0322 or ECSF_1221.
- H(+) + butanal + NADPH ⇌ butan-1-ol + NADP(+) in the intracellular. R03545 (EC 1.1.1.-), no gene assigned.
- H(+) + NADH(2-) + butanal ⇌ butan-1-ol + NAD(+) in the intracellular. R03544 (EC 1.1.1.-), no gene assigned.
- H(+) + NADH(2-) + acetoacetyl-CoA(4-) ⇌ (S)-3-hydroxybutanoyl-CoA(4-) + NAD(+) in the intracellular. (S)-3-Hydroxybutanoyl-CoA:NAD+ oxidoreductase (EC 1.1.1.157, 1.1.1.211, 1.1.1.35), encoded by ECSF_2217 or ECSF_3703.
- H2O + crotonoyl-CoA(4-) ⇌ (S)-3-hydroxybutanoyl-CoA(4-) in the intracellular. (S)-3-Hydroxybutanoyl-CoA hydro-lyase (EC 4.2.1.-, 4.2.1.116, 4.2.1.17, 4.2.1.55), encoded by ECSF_2217 or ECSF_3703 or MetaCyc_GIA0_4006_MONOMER.
- (R)-3-hydroxybutanoyl-CoA(4-) ⇌ (S)-3-hydroxybutanoyl-CoA(4-) in the intracellular. (S)-3-Hydroxybutanoyl-CoA 3-epimerase (EC 5.1.2.3), encoded by ECSF_2217 or ECSF_3703.
- H(+) + acetoacetyl-CoA(4-) + NADPH ⇌ (S)-3-hydroxybutanoyl-CoA(4-) + NADP(+) in the intracellular. (S)-3-Hydroxybutanoyl-CoA:NADP+ oxidoreductase (EC 1.1.1.157, 1.1.1.35), encoded by ECSF_2217 or ECSF_3703.
- 2 H(+) + succinate(2-) + NADPH ⇌ 4-oxobutanoate + H2O + NADP(+) in the intracellular. Succinate-semialdehyde:NADP+ oxidoreductase (EC 1.2.1.16, 1.2.1.79), encoded by ECSF_2458 or MetaCyc_GIA0_2508_MONOMER.
- H(+) + butanoyl-CoA + NADPH ⇌ butanal + CoA + NADP(+) in the intracellular. butanal:NADP+ oxidoreductase (CoA-acylating) (EC 1.2.1.10, 1.2.1.57), no gene assigned.
- 2 H(+) + NADH(2-) + succinate(2-) ⇌ 4-oxobutanoate + H2O + NAD(+) in the intracellular. Succinate-semialdehyde:NAD+ oxidoreductase (EC 1.2.1.16, 1.2.1.24), encoded by ECSF_2458 or MetaCyc_GIA0_2508_MONOMER.
- H(+) + NADH(2-) + crotonoyl-CoA(4-) ⇌ butanoyl-CoA + NAD(+) in the intracellular. Butanoyl-CoA:(acceptor) 2,3-oxidoreductase (EC 1.3.1.44, 1.3.8.1, 1.3.99.2), encoded by ECSF_0228.
- acetyl-CoA(4-) + butyrate ⇌ butanoyl-CoA + acetate in the intracellular. Butanoyl-CoA:acetate CoA-transferase (EC 2.8.3.8), encoded by ECSF_2103 or ECSF_2104 or MetaCyc_GIA0_2142_MONOMER or MetaCyc_GIA0_2143_MONOMER.
- diphosphate(3-) + AMP + butanoyl-CoA ⇌ CoA + ATP + butyrate in the intracellular. Butanoate:CoA ligase (AMP-forming) (EC 6.2.1.2, 6.2.1.30), encoded by ECSF_2103 or ECSF_2104.
- 4-oxobutanoate + L-glutamate ⇌ 4-aminobutanoate + 2-oxoglutarate in the intracellular. 4-aminobutanoate:2-oxoglutarate aminotransferase (EC 2.6.1.19), encoded by MetaCyc_GIA0_2509_MONOMER.
- H(+) + L-glutamate ⇌ CO(2) + 4-aminobutanoate in the intracellular. L-glutamate 1-carboxy-lyase (4-aminobutanoate-forming) (EC 4.1.1.15, 4.1.1.19), encoded by ECSF_1402 or ECSF_3345 or MetaCyc_GIA0_144_MONOMER or MetaCyc_GIA0_1430_MONOMER or MetaCyc_GIA0_3415_MONOMER.
- H(+) + 2 pyruvate ⇌ CO(2) + 2-acetyllactate in the intracellular. pyruvate:pyruvate acetaldehydetransferase (decarboxylating) (EC 2.2.1.6, 4.1.3.18), encoded by ECSF_0087 or ECSF_0088 or ECSF_3518 or ECSF_3519 or ECSF_3609 or ECSF_3610 or MetaCyc_GIA0_87_MONOMER or MetaCyc_GIA0_88_MONOMER or MetaCyc_GIA0_3589_MONOMER or MetaCyc_GIA0_3590_MONOMER or MetaCyc_GIA0_3686_MONOMER or MetaCyc_GIA0_3687_MONOMER.
- H(+) + CO(2) + reduced ferredoxin + acetyl-CoA(4-) ⇌ CoA + oxidized ferredoxin + pyruvate in the intracellular. pyruvate:ferredoxin 2-oxidoreductase (CoA-acetylating) (EC 1.2.7.-, 1.2.7.1), encoded by ECSF_0127 or ECSF_0128 or ECSF_0129 or ECSF_0747 or ECSF_0824 or ECSF_2954 or ECSF_3812 or ECSF_3918 or ECSF_1330.
- CoA + pyruvate ⇌ acetyl-CoA(4-) + formate in the intracellular. Acetyl-CoA:formate C-acetyltransferase (EC 1.97.1.4, 2.3.1.54), encoded by ECSF_0747 or ECSF_0824 or ECSF_2954 or ECSF_3812 or ECSF_0127 or ECSF_0128 or ECSF_0129 or ECSF_3918 or MetaCyc_GIA0_770_MONOMER or MetaCyc_GIA0_848_MONOMER or MetaCyc_GIA0_2464_MONOMER or MetaCyc_GIA0_3015_MONOMER or MetaCyc_GIA0_3897_MONOMER.
- CoA + acetoacetyl-CoA(4-) ⇌ 2 acetyl-CoA(4-) in the intracellular. Acetyl-CoA:acetyl-CoA C-acetyltransferase (EC 2.3.1.16, 2.3.1.9), encoded by ECSF_2106 or ECSF_2659.
- succinate(2-) + Ubiquinone ⇌ Ubiquinol + fumarate(2-) in the intracellular. Succinate:ubiquinone oxidoreductase (EC 1.3.5.1), encoded by ECSF_0654 or ECSF_0655 or ECSF_0656 or ECSF_0657 or ECSF_4041 or ECSF_4042 or ECSF_4043 or ECSF_4044.
- H2O + crotonoyl-CoA(4-) ⇌ (R)-3-hydroxybutanoyl-CoA(4-) in the intracellular. (3R)-3-Hydroxybutanoyl-CoA hydro-lyase (EC 1.1.1.36, 4.2.1.55), no gene assigned.